ecHuman-basic (HanhanXioyoge/ECOMAP): Reactions with no subsystem (part 32 of 42)
Organism: Homo sapiens
8150 reactions and 2328 genes.

5995. Long-Chain-Aldehyde Dehydrogenase (reversible) (MAR03386_REV), EC 1.2.1.48
   2 H+ + NADH + (2S)-pristanic acid => 2(S)-pristanal + H2O + NAD+  (peroxisome)
   Genes: ALDH3A2

5996. Long-Chain-Fatty-Acid- Coenzyme A Ligase (MAR03387), EC 6.2.1.3
   ATP + CoA + (2S)-pristanic acid => (2S)-pristanoyl-CoA + AMP + PPi  (peroxisome)
   Genes: ACSL4 or ACSBG1 or ACOT2 or ACSL3 or ACSBG2 or SLC27A2 or ACSL1 or ACSL6 or ACOT4 or ACSL5

5997. (reversible) (MAR03491_REV), EC 5.1.99.4
   (2S)-pristanoyl-CoA => (2R)-pristanoyl-CoA  (peroxisome)
   Genes: AMACR

5998. MAR03491, EC 5.1.99.4
   (2R)-pristanoyl-CoA => (2S)-pristanoyl-CoA  (peroxisome)
   Genes: AMACR

5999. MAR03498, EC 1.3.3.6
   (2S)-pristanoyl-CoA + FAD => FADH2 + trans-2,3-dehydropristanoyl-CoA  (peroxisome)
   Genes: ACOX3 or ACOX1

6000. MAR03501, EC 4.2.1.17
   H2O + trans-2,3-dehydropristanoyl-CoA => 3-hydroxypristanoyl-CoA  (peroxisome)
   Genes: HADHA and EHHADH and ECI1 and ECI2

6001. MAR03503, EC 1.1.1.35, 1.1.1.211
   3-hydroxypristanoyl-CoA + NAD+ => 3-ketopristanoyl-CoA + H+ + NADH  (peroxisome)
   Genes: ACAA1 and EHHADH and HSD17B4

6002. 4,8,12-trimethyltridecanoyl-CoA:propanoyl-CoA C2-4,8,12-trimethyltridecanoyltransferase (MAR03505), EC 2.3.1.154
   3-ketopristanoyl-CoA + CoA => 4,8,12-trimethyltridecanoyl-CoA + propanoyl-CoA  (peroxisome)
   Genes: ACAA1 and MYO5B

6003. MAR03506, EC 1.3.3.6
   4,8,12-trimethyltridecanoyl-CoA + FAD => (4R,8R,12R)-trimethyl-(2E)-tridecenoyl-CoA + FADH2  (peroxisome)
   Genes: ACOX3 or ACOX1

6004. MAR03508, EC 4.2.1.17
   (4R,8R,12R)-trimethyl-(2E)-tridecenoyl-CoA + H2O => 3(R)-hydroxy-(4R,8R,12R)-trimethyl-tridecanoyl-CoA  (peroxisome)
   Genes: HADHA and EHHADH and ECI1 and ECI2

6005. MAR03509, EC 1.1.1.35, 1.1.1.211
   3(R)-hydroxy-(4R,8R,12R)-trimethyl-tridecanoyl-CoA + NAD+ => 3-oxo-(4R,8R,12R)-trimethyl-tridecanoyl-CoA + H+ + NADH  (peroxisome)
   Genes: ACAA1 and EHHADH and HSD17B4

6006. MAR03510, EC 2.3.1.16
   3-oxo-(4R,8R,12R)-trimethyl-tridecanoyl-CoA + CoA => (2R,6R,10R)-trimethyl-hendecanoyl-CoA + acetyl-CoA  (peroxisome)
   Genes: ACAA1 and MYO5B

6007. MAR03511, EC 5.1.99.4
   (2R,6R,10R)-trimethyl-hendecanoyl-CoA => (2S,6R,10R)-trimethyl-hendecanoyl-CoA  (peroxisome)
   Genes: AMACR

6008. MAR03512, EC 1.3.3.6
   (2S,6R,10R)-trimethyl-hendecanoyl-CoA + FAD => (2S,6R,10R)-trimethyl-(2E)-hendecenoyl-CoA + FADH2  (peroxisome)
   Genes: ACOX3 or ACOX1

6009. MAR03513, EC 4.2.1.17
   (2S,6R,10R)-trimethyl-(2E)-hendecenoyl-CoA + H2O => 3(R)-hydroxy-(2S,6R,10)-trimethyl-hendecanoyl-CoA  (peroxisome)
   Genes: HADHA and EHHADH and ECI1 and ECI2

6010. MAR03514, EC 1.1.1.35, 1.1.1.211
   3(R)-hydroxy-(2S,6R,10)-trimethyl-hendecanoyl-CoA + NAD+ => 3-oxo-(2S,6R,10R)-trimethyl-hendecanoyl-CoA + H+ + NADH  (peroxisome)
   Genes: ACAA1 and EHHADH and HSD17B4

6011. MAR03515, EC 2.3.1.154
   3-oxo-(2S,6R,10R)-trimethyl-hendecanoyl-CoA + CoA => 4(R),8-dimethyl-nonanoyl-CoA + propanoyl-CoA  (peroxisome)
   Genes: ACAA1 and MYO5B

6012. Fatty Acid Beta Oxidation (C13Br->C11Br), Peroxisomal (MAR05108)
   4,8,12-trimethyltridecanoyl-CoA + CoA + FAD + H2O + NAD+ => acetyl-CoA + FADH2 + H+ + NADH + 2,6,10-Trimethyl Undecanoyl Coenzyme A  (peroxisome)
   Genes: ACAA1 and ACOX3 and EHHADH and HSD17B4

6013. Fatty Acid Beta Oxidation (C11Br->C9Br), Peroxisomal (MAR05028)
   CoA + FAD + H2O + NAD+ + 2,6,10-Trimethyl Undecanoyl Coenzyme A => FADH2 + H+ + NADH + propanoyl-CoA + 4,8-Dimethylnonanoyl Coenzyme A  (peroxisome)
   Genes: ACAA1 and ACOX3 and EHHADH and HSD17B4

6014. Fatty Acid Activation (C15), Peroxisomal (MAR05183)
   ATP + CoA + (2S)-pristanic acid => AMP + PPi + Pristanoyl Coenzyme A  (peroxisome)
   Genes: SLC27A2

6015. Peroxisomal Lumped Long Chain Fatty Acid Oxidation (MAR01600), EC 3.1.4.17
   3 CoA + 2 FAD + 3 H2O + 3 NAD+ + Pristanoyl Coenzyme A => acetyl-CoA + 2 FADH2 + 5 H+ + 3 NADH + 2 propanoyl-CoA + 4,8-Dimethylnonanoyl Coenzyme A  (peroxisome)
   Genes: ACAA1 and ACOX3 and EHHADH and HSD17B4

6016. Peroxisomal Acyl Coenzyme A Thioesterase (MAR01674)
   H2O + Pristanoyl Coenzyme A => CoA + H+ + (2S)-pristanic acid  (peroxisome)
   Genes: ACOT2

6017. Fatty Acid Beta Oxidation (C15Br->C13Br), Peroxisomal (MAR05184)
   CoA + FAD + H2O + NAD+ + Pristanoyl Coenzyme A => 4,8,12-trimethyltridecanoyl-CoA + FADH2 + H+ + NADH + propanoyl-CoA  (peroxisome)
   Genes: ACAA1 and ACOX3 and EHHADH and HSD17B4

6018. Formyl-CoA hydrolase (MAR03476)
   formyl-CoA + H2O => CoA + formate + H+  (peroxisome)

6019. MAR03390, EC 1.14.13.30
   (2R)-pristanic acid + ATP + CoA => (2R)-pristanoyl-CoA + AMP + PPi  (cytosol)

6020. Peroxidase (MAR03391), EC 1.11.1.7
   dopamine + H2O2 => dopamine-O-quinone + 2 H2O  (lysosome)
   Genes: MPO or PRDX6

6021. Peroxidase (MAR03392), EC 1.11.1.7
   dopamine + H2O2 => dopamine-O-quinone + 2 H2O  (peroxisome)

6022. MAR03435, EC 2.3.1.16
   NADPH + O2 + 24,25,26,27-Tetranor-23-Oxo-Hydroxyvitamin D3 => calcitroic acid + H2O + NADP+  (cytosol)

6023. MAR03436
   NADPH + O2 + 24,25,26,27-Tetranor-23-Oxo-Hydroxyvitamin D3 => calcitroic acid + H2O + NADP+  (mitochondria)
   Genes: CYP24A1

6024. MAR03466, EC 1.3.3.6
   FAD + gamma-linolenoyl-CoA => (2E,6Z,9Z,12Z)-octadecatetraenoyl-CoA + FADH2  (peroxisome)
   Genes: ACOX3 or ACOX1

6025. MAR03467, EC 4.2.1.17
   (2E,6Z,9Z,12Z)-octadecatetraenoyl-CoA + H2O => 3(S)-hydroxy-(6Z,9Z,12Z)-octadecatrienoyl-CoA  (peroxisome)
   Genes: HADHA and EHHADH and ECI1 and ECI2

6026. Formyl-CoA hydrolase (MAR03477)
   formyl-CoA + H2O => CoA + formate + H+  (cytosol)

6027. Phytanate:CoA ligase (AMP-forming) (MAR03480), EC 6.2.1.24, 6.2.1.3
   ATP + CoA + (3R)-phytanic acid => AMP + (3R)-phytanoyl-CoA + PPi  (cytosol)
   Genes: SLC27A2

6028. MAR03537
   cholesterol-ester plasma pool => 0.0001 cholesterol-ester-10,13,16,19-docosa + 0.0001 cholesterol-ester-10,13,16-docosa + 0.0001 cholesterol-ester-10-hepta + 0.0001 cholesterol-ester-11,14,17-eico + 0.0001 cholesterol-ester-11,14-eicosa + 0.0001 cholesterol-ester-11-docose + 0.0001 cholesterol-ester-11-eico + 0.0001 cholesterol-ester-12,15,18,21-tetracosa + 0.0001 cholesterol-ester-13,16,19-doco + 0.0001 cholesterol-ester-13,16-docosa + 0.0001 cholesterol-ester-13-docose + 0.0001 cholesterol-ester-13-eicose + 0.0001 cholesterol-ester-13-octade + 0.0001 cholesterol-ester-15-tetra + 0.0041 cholesterol-ester-4,7,10,13,16,19-doco + 0.0001 cholesterol-ester-4,7,10,13,16-docosa + 0.0071 cholesterol-ester-5,8,11,14,17-eico + 0.0001 cholesterol-ester-5,8,11-eico + 0.0001 cholesterol-ester-5-tetra + 0.0001 cholesterol-ester-6,9,12,15,18,21-tetra + 0.0001 cholesterol-ester-6,9,12,15,18-tetraco + 0.0001 cholesterol-ester-6,9,12,15-octa + 0.0001 cholesterol-ester-6,9-octa + 0.0001 cholesterol-ester-7,10,13,16,19-docosa + 0.0001 cholesterol-ester-7,10,13,16-docosa + 0.0406 cholesterol-ester-7-hexa + 0.0001 cholesterol-ester-7-octade + 0.0001 cholesterol-ester-7-tetrade + 0.0001 cholesterol-ester-8,11,14,17-eico + 0.0001 cholesterol-ester-8,11-eico + 0.0001 cholesterol-ester-9,12,15,18,21-tetra + 0.0001 cholesterol-ester-9,12,15,18-tetraco + 0.0001 cholesterol-ester-9-eicose + 0.0001 cholesterol-ester-9-heptade + 0.0001 cholesterol-ester-9-octa + 0.0001 cholesterol-ester-9-tetrade + 0.0518 cholesterol-ester-arach + 0.0001 cholesterol-ester-cis-vac + 0.005 cholesterol-ester-dihomo-gamma + 0.0001 cholesterol-ester-docosa + 0.0001 cholesterol-ester-eico + 0.0001 cholesterol-ester-gamma-lin + 0.0001 cholesterol-ester-heneico + 0.0001 cholesterol-ester-hepta + 0.0001 cholesterol-ester-hexacosa + 0.0001 cholesterol-ester-hexecose + 0.0001 cholesterol-ester-laur + 0.5254 cholesterol-ester-lin + 0.0061 cholesterol-ester-linolen + 0.0081 cholesterol-ester-myrist + 0.0001 cholesterol-ester-nanode + 0.1958 cholesterol-ester-ol + 0.138 cholesterol-ester-palm + 0.0001 cholesterol-ester-palmn + 0.0001 cholesterol-ester-penta + 0.0132 cholesterol-ester-stea + 0.0001 cholesterol-ester-tetraco + 0.0001 cholesterol-ester-trico + 0.0001 cholesterol-ester-tridec  (lysosome)

6029. Steryl-ester acylhydrolase (MAR03584), EC 3.1.1.13
   cholesterol-ester-10,13,16,19-docosa + H2O => 10,13,16,19-docosatetraenoic acid + cholesterol + H+  (lysosome)
   Genes: LIPA or CEL

6030. cholesterol-ester pool formation and breakdown (reversible) (MAR10037_REV)
   0.0004 cholesterol-ester-10,13,16,19-docosa + 0.0004 cholesterol-ester-10,13,16-docosa + 0.0004 cholesterol-ester-10-hepta + 0.0004 cholesterol-ester-11,14,17-eico + 0.0004 cholesterol-ester-11,14-eicosa + 0.0004 cholesterol-ester-11-docose + 0.0004 cholesterol-ester-11-eico + 0.0004 cholesterol-ester-12,15,18,21-tetracosa + 0.0004 cholesterol-ester-13,16,19-doco + 0.0004 cholesterol-ester-13,16-docosa + 0.0004 cholesterol-ester-13-docose + 0.0004 cholesterol-ester-13-eicose + 0.0004 cholesterol-ester-13-octade + 0.0004 cholesterol-ester-15-tetra + 0.0278 cholesterol-ester-4,7,10,13,16,19-doco + 0.0038 cholesterol-ester-4,7,10,13,16-docosa + 0.0116 cholesterol-ester-5,8,11,14,17-eico + 0.0004 cholesterol-ester-5,8,11-eico + 0.0004 cholesterol-ester-5-tetra + 0.0004 cholesterol-ester-6,9,12,15,18,21-tetra + 0.0004 cholesterol-ester-6,9,12,15,18-tetraco + 0.0025 cholesterol-ester-6,9,12,15-octa + 0.0004 cholesterol-ester-6,9-octa + 0.0059 cholesterol-ester-7,10,13,16,19-docosa + 0.0014 cholesterol-ester-7,10,13,16-docosa + 0.0004 cholesterol-ester-7-hexa + 0.0004 cholesterol-ester-7-octade + 0.0004 cholesterol-ester-7-tetrade + 0.0115 cholesterol-ester-8,11,14,17-eico + 0.0004 cholesterol-ester-8,11-eico + 0.0004 cholesterol-ester-9,12,15,18,21-tetra + 0.0004 cholesterol-ester-9,12,15,18-tetraco + 0.0004 cholesterol-ester-9-eicose + 0.0004 cholesterol-ester-9-heptade + 0.0004 cholesterol-ester-9-octa + 0.0004 cholesterol-ester-9-tetrade + 0.1083 cholesterol-ester-arach + 0.025 cholesterol-ester-cis-vac + 0.0215 cholesterol-ester-dihomo-gamma + 0.0004 cholesterol-ester-docosa + 0.0004 cholesterol-ester-eico + 0.0029 cholesterol-ester-gamma-lin + 0.0004 cholesterol-ester-heneico + 0.0004 cholesterol-ester-hepta + 0.0004 cholesterol-ester-hexacosa + 0.0004 cholesterol-ester-hexecose + 0.0004 cholesterol-ester-laur + 0.1915 cholesterol-ester-lin + 0.0084 cholesterol-ester-linolen + 0.0133 cholesterol-ester-myrist + 0.0004 cholesterol-ester-nanode + 0.1545 cholesterol-ester-ol + 0.222 cholesterol-ester-palm + 0.0219 cholesterol-ester-palmn + 0.0004 cholesterol-ester-penta + 0.1498 cholesterol-ester-stea + 0.0004 cholesterol-ester-tetraco + 0.0004 cholesterol-ester-trico + 0.0004 cholesterol-ester-tridec => cholesterol-ester pool  (lysosome)

6031. cholesterol-ester pool formation and breakdown (MAR10037)
   cholesterol-ester pool => 0.0004 cholesterol-ester-10,13,16,19-docosa + 0.0004 cholesterol-ester-10,13,16-docosa + 0.0004 cholesterol-ester-10-hepta + 0.0004 cholesterol-ester-11,14,17-eico + 0.0004 cholesterol-ester-11,14-eicosa + 0.0004 cholesterol-ester-11-docose + 0.0004 cholesterol-ester-11-eico + 0.0004 cholesterol-ester-12,15,18,21-tetracosa + 0.0004 cholesterol-ester-13,16,19-doco + 0.0004 cholesterol-ester-13,16-docosa + 0.0004 cholesterol-ester-13-docose + 0.0004 cholesterol-ester-13-eicose + 0.0004 cholesterol-ester-13-octade + 0.0004 cholesterol-ester-15-tetra + 0.0278 cholesterol-ester-4,7,10,13,16,19-doco + 0.0038 cholesterol-ester-4,7,10,13,16-docosa + 0.0116 cholesterol-ester-5,8,11,14,17-eico + 0.0004 cholesterol-ester-5,8,11-eico + 0.0004 cholesterol-ester-5-tetra + 0.0004 cholesterol-ester-6,9,12,15,18,21-tetra + 0.0004 cholesterol-ester-6,9,12,15,18-tetraco + 0.0025 cholesterol-ester-6,9,12,15-octa + 0.0004 cholesterol-ester-6,9-octa + 0.0059 cholesterol-ester-7,10,13,16,19-docosa + 0.0014 cholesterol-ester-7,10,13,16-docosa + 0.0004 cholesterol-ester-7-hexa + 0.0004 cholesterol-ester-7-octade + 0.0004 cholesterol-ester-7-tetrade + 0.0115 cholesterol-ester-8,11,14,17-eico + 0.0004 cholesterol-ester-8,11-eico + 0.0004 cholesterol-ester-9,12,15,18,21-tetra + 0.0004 cholesterol-ester-9,12,15,18-tetraco + 0.0004 cholesterol-ester-9-eicose + 0.0004 cholesterol-ester-9-heptade + 0.0004 cholesterol-ester-9-octa + 0.0004 cholesterol-ester-9-tetrade + 0.1083 cholesterol-ester-arach + 0.025 cholesterol-ester-cis-vac + 0.0215 cholesterol-ester-dihomo-gamma + 0.0004 cholesterol-ester-docosa + 0.0004 cholesterol-ester-eico + 0.0029 cholesterol-ester-gamma-lin + 0.0004 cholesterol-ester-heneico + 0.0004 cholesterol-ester-hepta + 0.0004 cholesterol-ester-hexacosa + 0.0004 cholesterol-ester-hexecose + 0.0004 cholesterol-ester-laur + 0.1915 cholesterol-ester-lin + 0.0084 cholesterol-ester-linolen + 0.0133 cholesterol-ester-myrist + 0.0004 cholesterol-ester-nanode + 0.1545 cholesterol-ester-ol + 0.222 cholesterol-ester-palm + 0.0219 cholesterol-ester-palmn + 0.0004 cholesterol-ester-penta + 0.1498 cholesterol-ester-stea + 0.0004 cholesterol-ester-tetraco + 0.0004 cholesterol-ester-trico + 0.0004 cholesterol-ester-tridec  (lysosome)

6032. Steryl-ester acylhydrolase (MAR03596), EC 3.1.1.13
   cholesterol-ester-10,13,16-docosa + H2O => 10,13,16-docosatriynoic acid + cholesterol + H+  (lysosome)
   Genes: LIPA or CEL

6033. Steryl-ester acylhydrolase (MAR03549), EC 3.1.1.13
   cholesterol-ester-10-hepta + H2O => (10Z)-heptadecenoic acid + cholesterol + H+  (lysosome)
   Genes: LIPA or CEL

6034. Steryl-ester acylhydrolase (MAR03582), EC 3.1.1.13
   cholesterol-ester-11,14,17-eico + H2O => (11Z,14Z,17Z)-eicosatrienoic acid + cholesterol + H+  (lysosome)
   Genes: LIPA or CEL

6035. Steryl-ester acylhydrolase (MAR03594), EC 3.1.1.13
   cholesterol-ester-11,14-eicosa + H2O => (11Z,14Z)-eicosadienoic acid + cholesterol + H+  (lysosome)
   Genes: LIPA or CEL

6036. Steryl-ester acylhydrolase (MAR03568), EC 3.1.1.13
   cholesterol-ester-11-docose + H2O => cholesterol + cis-cetoleic acid + H+  (lysosome)
   Genes: LIPA or CEL

6037. Steryl-ester acylhydrolase (MAR03561), EC 3.1.1.13
   cholesterol-ester-11-eico + H2O => cholesterol + cis-gondoic acid + H+  (lysosome)
   Genes: LIPA or CEL

6038. Steryl-ester acylhydrolase (MAR03585), EC 3.1.1.13
   cholesterol-ester-12,15,18,21-tetracosa + H2O => 12,15,18,21-tetracosatetraenoic acid + cholesterol + H+  (lysosome)
   Genes: LIPA or CEL

6039. Steryl-ester acylhydrolase (MAR03583), EC 3.1.1.13
   cholesterol-ester-13,16,19-doco + H2O => 13,16,19-docosatrienoic acid + cholesterol + H+  (lysosome)
   Genes: LIPA or CEL

6040. Steryl-ester acylhydrolase (MAR03595), EC 3.1.1.13
   cholesterol-ester-13,16-docosa + H2O => (13Z,16Z)-docosadienoic acid + cholesterol + H+  (lysosome)
   Genes: LIPA or CEL

6041. Steryl-ester acylhydrolase (MAR03567), EC 3.1.1.13
   cholesterol-ester-13-docose + H2O => cholesterol + cis-erucic acid + H+  (lysosome)
   Genes: LIPA or CEL

6042. Steryl-ester acylhydrolase (MAR03560), EC 3.1.1.13
   cholesterol-ester-13-eicose + H2O => (13Z)-eicosenoic acid + cholesterol + H+  (lysosome)
   Genes: LIPA or CEL

6043. Steryl-ester acylhydrolase (MAR03553), EC 3.1.1.13
   cholesterol-ester-13-octade + H2O => (13Z)-octadecenoic acid + cholesterol + H+  (lysosome)
   Genes: LIPA or CEL

6044. Steryl-ester acylhydrolase (MAR03571), EC 3.1.1.13
   cholesterol-ester-15-tetra + H2O => cholesterol + H+ + nervonic acid  (lysosome)
   Genes: LIPA or CEL

6045. Steryl-ester acylhydrolase (MAR03581), EC 3.1.1.13
   cholesterol-ester-4,7,10,13,16,19-doco + H2O => cholesterol + DHA + H+  (lysosome)
   Genes: LIPA or CEL

6046. Steryl-ester acylhydrolase (MAR03593), EC 3.1.1.13
   cholesterol-ester-4,7,10,13,16-docosa + H2O => (4Z,7Z,10Z,13Z,16Z)-DPA + cholesterol + H+  (lysosome)
   Genes: LIPA or CEL

6047. Steryl-ester acylhydrolase (MAR03577), EC 3.1.1.13
   cholesterol-ester-5,8,11,14,17-eico + H2O => cholesterol + EPA + H+  (lysosome)
   Genes: LIPA or CEL

6048. Steryl-ester acylhydrolase (MAR03564), EC 3.1.1.13
   cholesterol-ester-5,8,11-eico + H2O => cholesterol + H+ + mead acid  (lysosome)
   Genes: LIPA or CEL

6049. Steryl-ester acylhydrolase (MAR03543), EC 3.1.1.13
   cholesterol-ester-5-tetra + H2O => cholesterol + H+ + physeteric acid  (lysosome)
   Genes: LIPA or CEL

6050. Steryl-ester acylhydrolase (MAR03580), EC 3.1.1.13
   cholesterol-ester-6,9,12,15,18,21-tetra + H2O => (6Z,9Z,12Z,15Z,18Z,21Z)-THA + cholesterol + H+  (lysosome)
   Genes: LIPA or CEL

6051. Steryl-ester acylhydrolase (MAR03592), EC 3.1.1.13
   cholesterol-ester-6,9,12,15,18-tetraco + H2O => (6Z,9Z,12Z,15Z,18Z)-TPA + cholesterol + H+  (lysosome)
   Genes: LIPA or CEL

6052. Steryl-ester acylhydrolase (MAR03575), EC 3.1.1.13
   cholesterol-ester-6,9,12,15-octa + H2O => cholesterol + H+ + stearidonic acid  (lysosome)
   Genes: LIPA or CEL

6053. Steryl-ester acylhydrolase (MAR03557), EC 3.1.1.13
   cholesterol-ester-6,9-octa + H2O => (6Z,9Z)-octadecadienoic acid + cholesterol + H+  (lysosome)
   Genes: LIPA or CEL

6054. Steryl-ester acylhydrolase (MAR03578), EC 3.1.1.13
   cholesterol-ester-7,10,13,16,19-docosa + H2O => cholesterol + DPA + H+  (lysosome)
   Genes: LIPA or CEL

6055. Steryl-ester acylhydrolase (MAR03590), EC 3.1.1.13
   cholesterol-ester-7,10,13,16-docosa + H2O => adrenic acid + cholesterol + H+  (lysosome)
   Genes: LIPA or CEL

6056. Steryl-ester acylhydrolase (MAR03546), EC 3.1.1.13
   cholesterol-ester-7-hexa + H2O => 7-palmitoleic acid + cholesterol + H+  (lysosome)
   Genes: LIPA or CEL

6057. Steryl-ester acylhydrolase (MAR03556), EC 3.1.1.13
   cholesterol-ester-7-octade + H2O => (7Z)-octadecenoic acid + cholesterol + H+  (lysosome)
   Genes: LIPA or CEL

6058. Steryl-ester acylhydrolase (MAR03542), EC 3.1.1.13
   cholesterol-ester-7-tetrade + H2O => (7Z)-tetradecenoic acid + cholesterol + H+  (lysosome)
   Genes: LIPA or CEL

6059. Steryl-ester acylhydrolase (MAR03576), EC 3.1.1.13
   cholesterol-ester-8,11,14,17-eico + H2O => cholesterol + H+ + omega-3-arachidonic acid  (lysosome)
   Genes: LIPA or CEL

6060. Steryl-ester acylhydrolase (MAR03563), EC 3.1.1.13
   cholesterol-ester-8,11-eico + H2O => 8,11-eicosadienoic acid + cholesterol + H+  (lysosome)
   Genes: LIPA or CEL

6061. Steryl-ester acylhydrolase (MAR03579), EC 3.1.1.13
   cholesterol-ester-9,12,15,18,21-tetra + H2O => (9Z,12Z,15Z,18Z,21Z)-TPA + cholesterol + H+  (lysosome)
   Genes: LIPA or CEL

6062. Steryl-ester acylhydrolase (MAR03591), EC 3.1.1.13
   cholesterol-ester-9,12,15,18-tetraco + H2O => (9Z,12Z,15Z,18Z)-TTA + cholesterol + H+  (lysosome)
   Genes: LIPA or CEL

6063. Steryl-ester acylhydrolase (MAR03562), EC 3.1.1.13
   cholesterol-ester-9-eicose + H2O => 9-eicosenoic acid + cholesterol + H+  (lysosome)
   Genes: LIPA or CEL

6064. Steryl-ester acylhydrolase (MAR03550), EC 3.1.1.13
   cholesterol-ester-9-heptade + H2O => 9-heptadecylenic acid + cholesterol + H+  (lysosome)
   Genes: LIPA or CEL

6065. Steryl-ester acylhydrolase (MAR03555), EC 3.1.1.13
   cholesterol-ester-9-octa + H2O => cholesterol + elaidate + H+  (lysosome)
   Genes: LIPA or CEL

6066. Steryl-ester acylhydrolase (MAR03541), EC 3.1.1.13
   cholesterol-ester-9-tetrade + H2O => (9E)-tetradecenoic acid + cholesterol + H+  (lysosome)
   Genes: LIPA or CEL

6067. Steryl-ester acylhydrolase (MAR03589), EC 3.1.1.13
   cholesterol-ester-arach + H2O => arachidonate + cholesterol + H+  (lysosome)
   Genes: LIPA or CEL

6068. Steryl-ester acylhydrolase (MAR03554), EC 3.1.1.13
   cholesterol-ester-cis-vac + H2O => cholesterol + cis-vaccenic acid + H+  (lysosome)
   Genes: LIPA or CEL

6069. Steryl-ester acylhydrolase (MAR03588), EC 3.1.1.13
   cholesterol-ester-dihomo-gamma + H2O => cholesterol + dihomo-gamma-linolenate + H+  (lysosome)
   Genes: LIPA or CEL

6070. Steryl-ester acylhydrolase (MAR03566), EC 3.1.1.13
   cholesterol-ester-docosa + H2O => behenic acid + cholesterol + H+  (lysosome)
   Genes: LIPA or CEL

6071. Steryl-ester acylhydrolase (MAR03559), EC 3.1.1.13
   cholesterol-ester-eico + H2O => cholesterol + eicosanoate + H+  (lysosome)
   Genes: LIPA or CEL

6072. Steryl-ester acylhydrolase (MAR03587), EC 3.1.1.13
   cholesterol-ester-gamma-lin + H2O => cholesterol + gamma-linolenate + H+  (lysosome)
   Genes: LIPA or CEL

6073. Steryl-ester acylhydrolase (MAR03565), EC 3.1.1.13
   cholesterol-ester-heneico + H2O => cholesterol + H+ + heneicosanoic acid  (lysosome)
   Genes: LIPA or CEL

6074. Steryl-ester acylhydrolase (MAR03548), EC 3.1.1.13
   cholesterol-ester-hepta + H2O => cholesterol + H+ + margaric acid  (lysosome)
   Genes: LIPA or CEL

6075. Steryl-ester acylhydrolase (MAR03572), EC 3.1.1.13
   cholesterol-ester-hexacosa + H2O => cerotic acid + cholesterol + H+  (lysosome)
   Genes: LIPA or CEL

6076. Steryl-ester acylhydrolase (MAR03573), EC 3.1.1.13
   cholesterol-ester-hexecose + H2O => cholesterol + H+ + ximenic acid  (lysosome)
   Genes: LIPA or CEL

6077. Steryl-ester acylhydrolase (MAR03538), EC 3.1.1.13
   cholesterol-ester-laur + H2O => cholesterol + H+ + lauric acid  (lysosome)
   Genes: LIPA or CEL

6078. Steryl-ester acylhydrolase (MAR03586), EC 3.1.1.13
   cholesterol-ester-lin + H2O => cholesterol + H+ + linoleate  (lysosome)
   Genes: LIPA or CEL

6079. Steryl-ester acylhydrolase (MAR03574), EC 3.1.1.13
   cholesterol-ester-linolen + H2O => cholesterol + H+ + linolenate  (lysosome)
   Genes: LIPA or CEL

6080. Steryl-ester acylhydrolase (MAR03540), EC 3.1.1.13
   cholesterol-ester-myrist + H2O => cholesterol + H+ + myristic acid  (lysosome)
   Genes: LIPA or CEL

6081. Steryl-ester acylhydrolase (MAR03558), EC 3.1.1.13
   cholesterol-ester-nanode + H2O => cholesterol + H+ + nonadecylic acid  (lysosome)
   Genes: LIPA or CEL

6082. Tyrosinase (MAR03613), EC 1.14.18.1
   hordenine + O2 => H2O + N,N-dimethyldopaminequinone  (Golgi apparatus)
   Genes: TYR

6083. Tyrosinase (MAR03614), EC 1.14.18.1
   hordenine + O2 => H2O + N,N-dimethyldopaminequinone  (lysosome)
   Genes: TYR

6084. (S)-Methylmalonate semialdehyde:oxygen oxidoreductase (MAR03790), EC 1.2.3.1
   2-methyl-3-oxopropanoate + H2O + O2 => H+ + H2O2 + methylmalonate  (cytosol)
   Genes: AOX1

6085. Phospholipase D (MAR03791), EC 3.1.4.4
   H2O + PS-LD pool => H+ + phosphatidate-LD-PS pool + serine  (Golgi apparatus)
   Genes: PLD1

6086. Phospholipase D (MAR03798), EC 3.1.4.4
   H2O + PS-LD pool => H+ + phosphatidate-LD-PS pool + serine  (endoplasmic reticulum)
   Genes: PLD1

6087. Leukotriene-B4 20-Monooxygenase (MAR03842), EC 1.14.13.30
   10,11-dihydro-12-epi-LTB4 + H+ + NADPH + O2 => 20-OH-10,11-dihydro-LTB4 + H2O + NADP+  (endoplasmic reticulum)
   Genes: CYP4F22 or CYP4F2 or CYP4F3

6088. sarcosine:oxygen oxidoreductase (demethylating) (MAR03849), EC 1.5.3.1, 1.5.99.1
   FAD + H2O + sarcosine => FADH2 + formaldehyde + glycine  (peroxisome)
   Genes: SARDH or PIPOX

6089. MAR01845, EC 6.2.1.-, 2.3.1.65
   ATP + glycine + lithocholate => AMP + glycolithocholate + H+ + PPi  (peroxisome)
   Genes: BAAT

6090. glycine:oxygen oxidoreductase (deaminating) (MAR04789), EC 1.4.3.3
   FAD + glycine + H2O => FADH2 + glyoxalate + H+ + NH3  (peroxisome)
   Genes: DAO

6091. L-Alanine:glyoxylate aminotransferase (MAR04791), EC 2.6.1.44
   alanine + glyoxalate => glycine + pyruvate  (peroxisome)
   Genes: AGXT

6092. (S)-Lactate:NAD+ oxidoreductase (MAR04281), EC 1.1.1.27
   H+ + NADH + pyruvate => L-lactate + NAD+  (peroxisome)
   Genes: LDHB or LDHA

6093. (S)-Lactate:NAD+ oxidoreductase (reversible) (MAR04281_REV), EC 1.1.1.27
   L-lactate + NAD+ => H+ + NADH + pyruvate  (peroxisome)
   Genes: LDHB or LDHA

6094. L-Serine:pyruvate aminotransferase (MAR04467), EC 2.6.1.51
   pyruvate + serine => alanine + hydroxypyruvate  (peroxisome)
   Genes: AGXT

6095. Glyoxylate:oxygen oxidoreductase (MAR07704), EC 1.1.3.15
   FAD + glyoxalate + H2O => FADH2 + H+ + oxalate  (peroxisome)
   Genes: HAO1 or HAO2

6096. aminoacetone:oxygen oxidoreductase(deaminating) (MAR03852), EC 1.4.3.21
   aminoacetone + H2O + O2 => H+ + H2O2 + methylglyoxal + NH3  (cytosol)
   Genes: AOC3

6097. Long-Chain-Fatty-Acid- Coenzyme A Ligase (MAR03872), EC 6.2.1.3
   10,11-dihydro-12-epi-LTB4 + ATP + CoA => 10,11-dihydro-LTB4-CoA + AMP + PPi  (endoplasmic reticulum)
   Genes: ACSL4 or ACSL3 or SLC27A2 or ACSL1 or ACSL6 or ACSL5

6098. Carbon-dioxide:ammonia ligase (ADP-forming,carbamate-phosphorylating) (MAR03873), EC 6.3.4.16
   2 ATP + CO2 + H2O + NH3 => 2 ADP + carbamoyl-phosphate + 2 H+ + Pi  (mitochondria)
   Genes: CPS1

6099. S-Adenosyl-L-homocysteine hydrolase (MAR03877), EC 3.3.1.1
   H2O + SAH => adenosine + homocysteine  (cytosol)
   Genes: AHCY or AHCYL2

6100. Leukotriene-B4 20-Monooxygenase (MAR03891), EC 1.14.13.30
   5(S)-HETE + H+ + NADPH + O2 => 20-hydroxy-5S-HETE + H2O + NADP+  (endoplasmic reticulum)
   Genes: CYP4F22 or CYP4F2 or CYP4F3

6101. Arachidonate 5-Lipoxygenase (MAR03893), EC 1.13.11.34
   2 5(S)-HETE + O2 => 2 5,15-DiHETE  (nucleus)
   Genes: ALOX5

6102. Arachidonate 5-Lipoxygenase (MAR03900), EC 1.13.11.34
   (18R)-HEPE + O2 => 5,6-epoxy,(18R)-HEPE + H2O  (nucleus)
   Genes: ALOX5

6103. ethanol:NAD+ oxidoreductase (MAR03905), EC 1.1.1.1, 1.1.1.71
   ethanol + NAD+ => acetaldehyde + H+ + NADH  (cytosol)
   Genes: ADHFE1 or ADH6 or PTGR3 or ADH1A or ADH7 or ADH1B or ADH5 or ADH4 or ADH1C

6104. Arachidonate 5-Lipoxygenase (MAR03906), EC 1.13.11.34
   2 12(S)-HETE + O2 => 2 leukotriene B4  (nucleus)
   Genes: ALOX5

6105. Ethanol:NADP+ oxidoreductase (MAR03907), EC 1.1.1.2
   ethanol + NADP+ => acetaldehyde + H+ + NADPH  (cytosol)
   Genes: AKR1A1

6106. Arachidonate 12-Lipoxygenase (MAR03927), EC 1.13.11.31
   2 5(S)-HETE + O2 => 2 leukotriene B4  (nucleus)

6107. carbonate hydro-lyase (carbon-dioxide-forming) (MAR03955), EC 4.2.1.1
   CO2 + H2O => H+ + HCO3-  (cytosol)
   Genes: CA2 or CA1 or CA3 or CA7 or CA13

6108. carbonate hydro-lyase (carbon-dioxide-forming) (reversible) (MAR03955_REV), EC 4.2.1.1
   H+ + HCO3- => CO2 + H2O  (cytosol)
   Genes: CA2 or CA1 or CA3 or CA7 or CA13

6109. carbonate hydro-lyase (carbon-dioxide-forming) (MAR03956), EC 4.2.1.1
   CO2 + H2O => H+ + HCO3-  (mitochondria)
   Genes: CA5B or CA5A

6110. ATP phosphohydrolase (MAR03964)
   ATP + H2O => ADP + H+ + Pi  (cytosol)

6111. ATP diphosphohydrolase (diphosphate-forming) (MAR03966), EC 3.6.1.19
   ATP + H2O => AMP + H+ + PPi  (mitochondria)
   Genes: ITPA

6112. (reversible) (MAR03967_REV), EC 2.7.4.14
   CMP + GTP => CDP + GDP  (cytosol)
   Genes: CMPK1

6113. diphosphate phosphohydrolase (MAR03975), EC 3.6.1.1
   H2O + PPi => H+ + 2 Pi  (endoplasmic reticulum)
   Genes: LHPP or PPA2 or PRUNE1 or PPA1

6114. diphosphate phosphohydrolase (MAR03977), EC 3.6.1.1
   H2O + PPi => H+ + 2 Pi  (cytosol)
   Genes: LHPP or PPA2 or PRUNE1 or PPA1

6115. diphosphate phosphohydrolase (MAR03979), EC 3.6.1.1
   H2O + PPi => H+ + 2 Pi  (peroxisome)
   Genes: LHPP or PPA2 or PRUNE1 or PPA1

6116. hydrogen-peroxide:hydrogen-peroxide oxidoreductase (MAR03980), EC 1.11.1.6
   2 H2O2 => 2 H2O + O2  (cytosol)
   Genes: CAT

6117. hydrogen-peroxide:hydrogen-peroxide oxidoreductase (MAR03982), EC 1.11.1.6
   2 H2O2 => 2 H2O + O2  (mitochondria)
   Genes: CAT

6118. hydrogen-peroxide:hydrogen-peroxide oxidoreductase (MAR03984), EC 1.11.1.6
   2 H2O2 => 2 H2O + O2  (peroxisome)
   Genes: CAT or ABTB2

6119. MAR03986
   2 chitin-component + H2O => chitobiose  (extracellular)
   Genes: CHIT1 or CHIA

6120. chitobiose N-acetylglucosaminohydrolase (MAR03988), EC 3.2.1.52
   chitobiose + H2O => 2 N-acetylglucosamine  (lysosome)
   Genes: HEXB or HEXD or HEXA

6121. ADP phosphohydrolase (MAR03998), EC 3.6.1.5, 3.6.1.6
   ADP + H2O => AMP + H+ + Pi  (cytosol)
   Genes: ENTPD2 or ENTPD1 or ENTPD3 or CANT1 or ENTPD5 or ENTPD8 or ENTPD4 or ENTPD6

6122. ADP phosphohydrolase (MAR03999), EC 3.6.1.5
   ADP + H2O => AMP + H+ + Pi  (extracellular)
   Genes: ENTPD1 or ENTPD3 or ENTPD8

6123. ATP diphosphate-lyase (cyclizing (MAR04000), EC 4.6.1.1, 4.6.1.2
   ATP => cAMP + PPi  (cytosol)
   Genes: (GUCY1B1 and GUCY1A1) or GUCY2C or ADCY2 or GUCY2F or ADCY7 or ADCY4 or GUCY2D or ADCY3 or ADCY10 or GUCY1A2 or ADCY8 or NPR2 or ADCY9 or ADCY1 or NPR1 or ADCY5 or ADCY6

6124. adenosine 3',5'-phosphate 5'-nucleotidohydrolase (MAR04014), EC 3.1.4.17
   cAMP + H2O => AMP + H+  (cytosol)
   Genes: PDE4A or PDE8A or PDE6C or PDE4C or PDE10A or PDE8B or PDE4D or PDE1A or PDE1B or PDE11A or PDE6A or PDE6B or PDE5A or PDE6H or PDE3B or PDE1C or PDE9A or PDE7B or PDE3A or PDE4B or PDE6G or PDE2A or PDE7A

6125. Acyl Coenzyme A Oxidase (MAR04001), EC 1.3.3.6
   FAD + Cis-6-Dodecenoyl Coenzyme A => FADH2 + trans,cis-lauro-2,6-dienoyl-CoA  (peroxisome)
   Genes: ACOX3 or ACOX1 or ACOX2

6126. ATP:AMP phosphotransferase (MAR04002), EC 2.7.4.3
   2 ADP => AMP + ATP  (cytosol)
   Genes: AK2 or AK6 or AK1 or AK7 or AK3 or AK5 or AK9 or AK4 or AK8 or TAF9

6127. ATP:AMP phosphotransferase (reversible) (MAR04002_REV), EC 2.7.4.3
   AMP + ATP => 2 ADP  (cytosol)
   Genes: AK2 or AK6 or AK1 or AK7 or AK3 or AK5 or AK9 or AK4 or AK8 or TAF9

6128. ATP:AMP phosphotransferase (MAR04004), EC 2.7.4.3
   2 ADP => AMP + ATP  (mitochondria)
   Genes: AK2 or AK6 or AK1 or AK7 or AK3 or AK5 or AK9 or AK4 or AK8 or TAF9

6129. ATP:AMP phosphotransferase (reversible) (MAR04004_REV), EC 2.7.4.3
   AMP + ATP => 2 ADP  (mitochondria)
   Genes: AK2 or AK6 or AK1 or AK7 or AK3 or AK5 or AK9 or AK4 or AK8 or TAF9

6130. ATP:UDP phosphotransferase (reversible) (MAR04006_REV), EC 2.7.4.6
   ATP + UDP => ADP + UTP  (cytosol)
   Genes: NME3 or NME4 or NME7 or NME6 or NME1 or NME2

6131. ATP:UMP phosphotransferase (MAR04008), EC 2.7.4.14, 2.7.4.4
   ADP + UDP => ATP + UMP  (cytosol)
   Genes: CMPK1

6132. adenosine 5'-monophosphate phosphohydrolase (MAR04010), EC 3.1.3.5
   AMP + H2O => adenosine + Pi  (cytosol)
   Genes: ACP3 or NT5C2 or NT5C1A or NT5C3A or NT5C or NT5E or NT5C3B or RBAK or NT5C1B or NT5M

6133. Methionine Synthase (MAR04011), EC 2.1.1.13
   5-methyl-THF + selenohomocysteine => H+ + selenomethionine + THF  (nucleus)

6134. Methionine Synthase (MAR04013), EC 2.1.1.13
   5-methyl-THF + selenohomocysteine => H+ + selenomethionine + THF  (endoplasmic reticulum)

6135. Flavin-Containing Monooxygenase (MAR04009), EC 1.14.13.8
   H+ + NADPH + O2 + selenomethionine => H2O + NADP+ + selenomethionine-se-oxide  (endoplasmic reticulum)
   Genes: FMO3 or FMO1 or FMO4 or FMO2 or FMO5

6136. Methionine Synthase (MAR04015), EC 2.1.1.13
   noradrenaline => 5 H+ + noradrenochrome  (endoplasmic reticulum)

6137. ATP:GDP phosphotransferase (MAR04016), EC 2.7.4.6
   ADP + GTP => ATP + GDP  (cytosol)
   Genes: NME3 or NME4 or NME7 or NME6 or NME1 or NME2

6138. ATP:GDP phosphotransferase (reversible) (MAR04016_REV), EC 2.7.4.6
   ATP + GDP => ADP + GTP  (cytosol)
   Genes: NME3 or NME4 or NME7 or NME6 or NME1 or NME2

6139. Unspecific Monooxygenase (MAR04017), EC 1.14.14.1
   benzo[a]pyrene + H+ + NADPH + O2 => H2O + NADP+ + Benzo[A]Pyrene-2,3-Oxide  (cytosol)

6140. Microsomal Epoxide Hydrolase (MAR04021), EC 3.3.2.9
   H2O + Benzo[A]Pyrene-2,3-Oxide => Benzo[A]Pyrene-2,3-Diol  (cytosol)
   Genes: EPHX2

6141. ATP:GDP phosphotransferase (MAR04018), EC 2.7.4.6
   ADP + GTP => ATP + GDP  (mitochondria)
   Genes: NME3 or NME4 or NME7 or NME6 or NME1 or NME2

6142. ATP:GDP phosphotransferase (reversible) (MAR04018_REV), EC 2.7.4.6
   ATP + GDP => ADP + GTP  (mitochondria)
   Genes: NME3 or NME4 or NME7 or NME6 or NME1 or NME2

6143. Unspecific Monooxygenase (MAR04019), EC 1.14.14.1
   benzo[a]pyrene + H+ + NADPH + O2 => H2O + NADP+ + Benzo[A]Pyrene-2,3-Oxide  (endoplasmic reticulum)
   Genes: CYP3A43 or CYP2D6 or CYP3A5 or CYP2C18 or CYP2E1 or CYP2J2 or CYP19A1 or CYP1B1 or CYP2C9 or CYP2C8 or CYP1A1 or CYP1A2 or CYP4B1 or CYP3A4 or CYP3A7 or CYP2S1 or CYP4F11 or CYP4Z1 or CYP4F12 or CYP4X1 or CYP4F8 or CYP2B6 or CYP2F1 or CYP2A13 or CYP2A7 or CYP2A6

6144. Microsomal Epoxide Hydrolase (MAR04023), EC 3.3.2.9
   H2O + Benzo[A]Pyrene-2,3-Oxide => Benzo[A]Pyrene-2,3-Diol  (endoplasmic reticulum)
   Genes: EPHX1

6145. ATP:GMP phosphotransferase (MAR04020), EC 2.7.4.8
   ADP + GDP => ATP + GMP  (cytosol)
   Genes: GUK1

6146. GTP diphosphate-lyase (cyclizing (MAR04022), EC 4.6.1.1, 4.6.1.2
   GTP => cGMP + PPi  (cytosol)
   Genes: (GUCY1B1 and GUCY1A1) or GUCY2C or ADCY2 or GUCY2F or ADCY7 or ADCY4 or GUCY2D or ADCY3 or ADCY10 or GUCY1A2 or ADCY8 or NPR2 or ADCY9 or ADCY1 or NPR1 or ADCY5 or ADCY6

6147. Guanosine 3',5'-cyclic phosphate 5'-nucleotidohydrolase (MAR04048), EC 3.1.4.17, 3.1.4.35
   cGMP + H2O => GMP + H+  (cytosol)
   Genes: PDE4A or PDE8A or PDE6C or PDE4C or PDE10A or PDE8B or PDE4D or PDE1A or PDE1B or PDE11A or PDE6A or PDE6B or PDE5A or PDE6H or PDE3B or PDE1C or PDE9A or PDE7B or PDE3A or PDE4B or PDE6G or PDE2A or PDE7A

6148. ATP:CMP phosphotransferase (reversible) (MAR04024_REV), EC 2.7.4.14, 2.7.4.25
   ATP + CMP => ADP + CDP  (cytosol)
   Genes: CMPK1

6149. Microsomal Epoxide Hydrolase (MAR04025), EC 3.3.2.9
   H2O + Benzo[A]Pyrene-2,3-Oxide => Benzo[A]Pyrene-2,3-Diol  (peroxisome)
   Genes: EPHX2

6150. ATP:CMP phosphotransferase (reversible) (MAR04026_REV), EC 2.7.4.14
   ATP + CMP => ADP + CDP  (mitochondria)
   Genes: CMPK2

6151. ATP:CMP phosphotransferase (MAR04026), EC 2.7.4.14
   ADP + CDP => ATP + CMP  (mitochondria)
   Genes: CMPK2

6152. ATP:CDP phosphotransferase (reversible) (MAR04030_REV), EC 2.7.4.6
   ATP + CDP => ADP + CTP  (mitochondria)
   Genes: NME3 or NME4 or NME7 or NME6 or NME1 or NME2

6153. Phosphatidate Cytidylyltransferase (MAR00122), EC 2.7.7.41
   CTP + H+ + phosphatidate-LD-PI pool => CDP-diacylglycerol-LD-PI pool + PPi  (mitochondria)
   Genes: CDS2 or CDS1

6154. ATP:CDP phosphotransferase (MAR04030), EC 2.7.4.6
   ADP + CTP => ATP + CDP  (mitochondria)
   Genes: NME3 or NME4 or NME7 or NME6 or NME1 or NME2

6155. Microsomal Epoxide Hydrolase (MAR04029), EC 3.3.2.9
   benzo[a]pyrene-4,5-oxide + H2O => 2 H+ + Benzo[A]Pyrene-4,5-Diol  (endoplasmic reticulum)
   Genes: EPHX1

6156. Microsomal Epoxide Hydrolase (MAR04031), EC 3.3.2.9
   benzo[a]pyrene-4,5-oxide + H2O => 2 H+ + Benzo[A]Pyrene-4,5-Diol  (peroxisome)
   Genes: EPHX2

6157. Microsomal Epoxide Hydrolase (MAR04035), EC 3.3.2.9
   benzo[a]pyrene-9,10-oxide + H2O => 2 H+ + Benzo[A]Pyrene-9,10-Diol  (endoplasmic reticulum)
   Genes: EPHX1

6158. Microsomal Epoxide Hydrolase (MAR04037), EC 3.3.2.9
   benzo[a]pyrene-9,10-oxide + H2O => 2 H+ + Benzo[A]Pyrene-9,10-Diol  (peroxisome)
   Genes: EPHX2

6159. Unspecific Monooxygenase (MAR04039), EC 1.14.14.1
   7,12-dimethylbenz[a]anthracene + H+ + NADPH + O2 => H2O + NADP+ + 7,12-Dimethylbenz[A]Anthracene-3,4-Oxide  (cytosol)

6160. Microsomal Epoxide Hydrolase (MAR04043), EC 3.3.2.9
   H2O + 7,12-Dimethylbenz[A]Anthracene-3,4-Oxide => 7,12-Dimethylbenz[A]Anthracene-3,4-Diol  (cytosol)
   Genes: EPHX2

6161. Unspecific Monooxygenase (MAR04049), EC 1.14.14.1
   H+ + NADPH + O2 + 7,12-Dimethylbenz[A]Anthracene-3,4-Diol => H2O + NADP+ + 7,12-Dimethylbenz[A]Anthracene-3,4-Diol-1,2-Epoxide  (cytosol)

6162. Unspecific Monooxygenase (MAR04041), EC 1.14.14.1
   7,12-dimethylbenz[a]anthracene + H+ + NADPH + O2 => H2O + NADP+ + 7,12-Dimethylbenz[A]Anthracene-3,4-Oxide  (endoplasmic reticulum)
   Genes: CYP3A43 or CYP2D6 or CYP3A5 or CYP2C18 or CYP2E1 or CYP2J2 or CYP19A1 or CYP1B1 or CYP2C9 or CYP2C8 or CYP1A1 or CYP1A2 or CYP4B1 or CYP3A4 or CYP3A7 or CYP2S1 or CYP4F11 or CYP4Z1 or CYP4F12 or CYP4X1 or CYP4F8 or CYP2B6 or CYP2F1 or CYP2A13 or CYP2A7 or CYP2A6

6163. Microsomal Epoxide Hydrolase (MAR04045), EC 3.3.2.9
   H2O + 7,12-Dimethylbenz[A]Anthracene-3,4-Oxide => 7,12-Dimethylbenz[A]Anthracene-3,4-Diol  (endoplasmic reticulum)
   Genes: EPHX1

6164. Unspecific Monooxygenase (MAR04051), EC 1.14.14.1
   H+ + NADPH + O2 + 7,12-Dimethylbenz[A]Anthracene-3,4-Diol => H2O + NADP+ + 7,12-Dimethylbenz[A]Anthracene-3,4-Diol-1,2-Epoxide  (endoplasmic reticulum)
   Genes: CYP3A43 or CYP2D6 or CYP3A5 or CYP2C18 or CYP2E1 or CYP2J2 or CYP19A1 or CYP1B1 or CYP2C9 or CYP2C8 or CYP1A1 or CYP1A2 or CYP4B1 or CYP3A4 or CYP3A7 or CYP2S1 or CYP4F11 or CYP4Z1 or CYP4F12 or CYP4X1 or CYP4F8 or CYP2B6 or CYP2F1 or CYP2A13 or CYP2A7 or CYP2A6

6165. Microsomal Epoxide Hydrolase (MAR04047), EC 3.3.2.9
   H2O + 7,12-Dimethylbenz[A]Anthracene-3,4-Oxide => 7,12-Dimethylbenz[A]Anthracene-3,4-Diol  (peroxisome)
   Genes: EPHX2

6166. Unspecific Monooxygenase (MAR04053), EC 1.14.14.1
   H+ + NADPH + O2 + Dibenzo[A,L]Pyrene => H2O + NADP+ + Dibenzo[A,L]Pyrene-11,12-Epoxide  (cytosol)

6167. Microsomal Epoxide Hydrolase (MAR04057), EC 3.3.2.9
   H2O + Dibenzo[A,L]Pyrene-11,12-Epoxide => Dibenzo[A,L]Pyrene-11,12-Diol  (cytosol)
   Genes: EPHX2

6168. Unspecific Monooxygenase (MAR04088), EC 1.14.14.1
   NADPH + O2 + Dibenzo[A,L]Pyrene-11,12-Diol => H+ + H2O + NADP+ + Dibenzo[A,L]Pyrene-11,12-Diol-13,14-Epoxide  (cytosol)

6169. Unspecific Monooxygenase (MAR04055), EC 1.14.14.1
   H+ + NADPH + O2 + Dibenzo[A,L]Pyrene => H2O + NADP+ + Dibenzo[A,L]Pyrene-11,12-Epoxide  (endoplasmic reticulum)
   Genes: CYP3A43 or CYP2D6 or CYP3A5 or CYP2C18 or CYP2E1 or CYP2J2 or CYP19A1 or CYP1B1 or CYP2C9 or CYP2C8 or CYP1A1 or CYP1A2 or CYP4B1 or CYP3A4 or CYP3A7 or CYP2S1 or CYP4F11 or CYP4Z1 or CYP4F12 or CYP4X1 or CYP4F8 or CYP2B6 or CYP2F1 or CYP2A13 or CYP2A7 or CYP2A6

6170. Microsomal Epoxide Hydrolase (MAR04074), EC 3.3.2.9
   H2O + Dibenzo[A,L]Pyrene-11,12-Epoxide => Dibenzo[A,L]Pyrene-11,12-Diol  (endoplasmic reticulum)
   Genes: EPHX1

6171. Unspecific Monooxygenase (MAR04090), EC 1.14.14.1
   NADPH + O2 + Dibenzo[A,L]Pyrene-11,12-Diol => H+ + H2O + NADP+ + Dibenzo[A,L]Pyrene-11,12-Diol-13,14-Epoxide  (endoplasmic reticulum)
   Genes: CYP3A43 or CYP2D6 or CYP3A5 or CYP2C18 or CYP2E1 or CYP2J2 or CYP19A1 or CYP1B1 or CYP2C9 or CYP2C8 or CYP1A1 or CYP1A2 or CYP4B1 or CYP3A4 or CYP3A7 or CYP2S1 or CYP4F11 or CYP4Z1 or CYP4F12 or CYP4X1 or CYP4F8 or CYP2B6 or CYP2F1 or CYP2A13 or CYP2A7 or CYP2A6